KBase model GCF_000265425.1: Valine, leucine and isoleucine degradation
Organism: Terriglobus roseus DSM 18391
12 reactions and 4 genes.
The model file names no subsystems; reactions are grouped by the subsystem or pathway that their identifiers have in BiGG, VMH, KEGG or MetaCyc, so a group may be only a fragment of its pathway.

reaction | equation | compartment | EC | gene rule | PMID
2-methylpropanoyl-CoA:enzyme N6-(dihydrolipoyl)lysine S-(2-methylpropanoyl)transferase | Dihydrolipoamide + Isobutyryl-CoA ⇌ CoA + S-(2-Methylpropionyl)-dihydrolipoamide | cytosol | 2.3.1.168 | TERRO_RS00740 | -
rxn07431 | Lipoamide + 2-Methyl-1-hydroxypropyl-TPP ⇌ TPP + S-(2-Methylpropionyl)-dihydrolipoamide | cytosol | 1.2.4.4 | TERRO_RS09830 and TERRO_RS11600 | -
rxn07434 | TPP + H+ + 3MOP → CO2 + 2-Methyl-1-hydroxybutyl-TPP | cytosol | 1.2.4.4 | TERRO_RS09830 and TERRO_RS11600 | -
rxn07435 | Lipoamide + 2-Methyl-1-hydroxybutyl-TPP ⇌ TPP + S-(2-Methylbutanoyl)-dihydrolipoamide-E | cytosol | 1.2.4.4 | TERRO_RS09830 and TERRO_RS11600 | -
rxn07433 | Lipoamide + 3-Methyl-1-hydroxybutyl-TPP ⇌ TPP + S-(3-Methylbutanoyl)-dihydrolipoamide-E | cytosol | 1.2.4.4 | TERRO_RS09830 and TERRO_RS11600 | -
rxn07430 | TPP + H+ + 3-Methyl-2-oxobutanoate → CO2 + 2-Methyl-1-hydroxypropyl-TPP | cytosol | 1.2.4.4 | TERRO_RS09830 and TERRO_RS11600 | -
rxn07432 | TPP + H+ + 4MOP → CO2 + 3-Methyl-1-hydroxybutyl-TPP | cytosol | 1.2.4.4 | TERRO_RS09830 and TERRO_RS11600 | -
3-methylbutanoyl-CoA:enzyme N6-(dihydrolipoyl)lysine S-(3-methylbutanoyl)transferase | Dihydrolipoamide + Isovaleryl-CoA ⇌ CoA + S-(3-Methylbutanoyl)-dihydrolipoamide-E | cytosol | 2.3.1.168 | TERRO_RS00740 | -
(S)-2-methylbutanoyl-CoA:enzyme N6-(dihydrolipoyl)lysine S-(2-methylbutanoyl)transferase | Dihydrolipoamide + 2-Methylbutyryl-CoA ⇌ CoA + S-(2-Methylbutanoyl)-dihydrolipoamide-E | cytosol | 2.3.1.168 | TERRO_RS00740 | -
L-Isoleucine:2-oxoglutarate aminotransferase | 2-Oxoglutarate + L-Isoleucine ⇌ L-Glutamate + 3MOP | cytosol | 2.6.1.42 | TERRO_RS04010 | -
L-Valine:2-oxoglutarate aminotransferase | 2-Oxoglutarate + L-Valine ⇌ L-Glutamate + 3-Methyl-2-oxobutanoate | cytosol | 2.6.1.42, 2.6.1.6 | TERRO_RS04010 | -
L-Leucine:2-oxoglutarate aminotransferase | 2-Oxoglutarate + L-Leucine ⇌ L-Glutamate + 4MOP | cytosol | 2.6.1.42, 2.6.1.6, 2.6.1.67 | TERRO_RS04010 | -